Metabolic pathways - Romboutsia sp. CE17 (part 2 of 5)
KEGG pathway roc01100
Organism: Romboutsia sp. CE17 (Prokaryotes > Bacteria > Clostridia > Romboutsia)
Projected from a reference pathway through KEGG orthologs, so not all of it need apply to this organism.

[Thiamine salvage pathway, HMP/HET => TMP (module M00899, complete in this genome)]
Step 2: New starting compound: 4-Amino-5-hydroxymethyl-2-methylpyrimidine <=> 4-Amino-2-methyl-5-(phosphooxymethyl)pyrimidine. ATP + 4-Amino-5-hydroxymethyl-2-methylpyrimidine <=> ADP + 4-Amino-2-methyl-5-(phosphooxymethyl)pyrimidine (R03471, EC 2.7.1.49). Catalysed by hydroxymethylpyrimidine/phosphomethylpyrimidine kinase: thiD (HF520_05230).
Step 3: 4-Amino-2-methyl-5-(phosphooxymethyl)pyrimidine <=> 4-Amino-5-hydroxymethyl-2-methylpyrimidine diphosphate. ATP + 4-Amino-2-methyl-5-(phosphooxymethyl)pyrimidine <=> ADP + 4-Amino-5-hydroxymethyl-2-methylpyrimidine diphosphate (R04509, EC 2.7.4.7). Catalysed by hydroxymethylpyrimidine/phosphomethylpyrimidine kinase: thiD.
Step 4: 4-Amino-5-hydroxymethyl-2-methylpyrimidine diphosphate + 4-Methyl-5-(2-phosphooxyethyl)thiazole <=> Thiamin monophosphate. 4-Amino-5-hydroxymethyl-2-methylpyrimidine diphosphate + 4-Methyl-5-(2-phosphooxyethyl)thiazole <=> Diphosphate + Thiamin monophosphate (R03223, EC 2.5.1.3). Catalysed by thiamine-phosphate pyrophosphorylase: thiE (HF520_05250).

[Proline biosynthesis, glutamate => proline (module M00015, complete in this genome)]
Step 1: L-Glutamate <=> L-Glutamyl 5-phosphate. ATP + L-Glutamate <=> ADP + L-Glutamyl 5-phosphate (R00239, EC 2.7.2.11). Catalysed by glutamate 5-kinase: proB (HF520_03550).
Step 2: L-Glutamyl 5-phosphate <=> L-Glutamate 5-semialdehyde. L-Glutamate 5-semialdehyde + Orthophosphate + NADP+ <=> L-Glutamyl 5-phosphate + NADPH + H+ (R03313, EC 1.2.1.41). Catalysed by glutamate-5-semialdehyde dehydrogenase: HF520_03555.
Step 3: L-Glutamate 5-semialdehyde <=> (S)-1-Pyrroline-5-carboxylate. L-Glutamate 5-semialdehyde <=> (S)-1-Pyrroline-5-carboxylate + H2O (R03314). Non-enzymatic.
Step 4: (S)-1-Pyrroline-5-carboxylate <=> L-Proline. L-Proline + NADP+ <=> (S)-1-Pyrroline-5-carboxylate + NADPH + H+ (R01251, EC 1.5.1.2). Catalysed by pyrroline-5-carboxylate reductase: proC (HF520_04850).

[Cysteine biosynthesis, serine => cysteine (module M00021, complete in this genome)]
Step 1: L-Serine <=> O-Acetyl-L-serine. L-Serine + Acetyl-CoA <=> O-Acetyl-L-serine + CoA (R00586, EC 2.3.1.30). Catalysed by serine O-acetyltransferase: cysE (HF520_06165).
Step 2: O-Acetyl-L-serine + Hydrogen sulfide <=> L-Cysteine. O-Acetyl-L-serine + Hydrogen sulfide <=> L-Cysteine + Acetate (R00897, EC 2.5.1.47). Catalysed by cysteine synthase: cysK (HF520_06170).

[Phosphate acetyltransferase-acetate kinase pathway, acetyl-CoA => acetate (module M00579, complete in this genome)]
Step 1: Acetyl-CoA <=> Acetyl phosphate. Acetyl-CoA + Orthophosphate <=> CoA + Acetyl phosphate (R00230, EC 2.3.1.8). Catalysed by putative phosphotransacetylase: HF520_07535, HF520_10200.
Step 2: Acetyl phosphate <=> Acetate. ATP + Acetate <=> ADP + Acetyl phosphate (R00315, EC 2.7.2.1). Catalysed by acetate kinase: HF520_09640.

[GDP-L-Fuc biosynthesis, GDP-Man => GDP-L-Fuc (module M01016, complete in this genome)]
Step 1: GDP-mannose <=> GDP-4-dehydro-6-deoxy-D-mannose. GDP-mannose <=> GDP-4-dehydro-6-deoxy-D-mannose + H2O (R00888, EC 4.2.1.47). Catalysed by GDPmannose 4,6-dehydratase: gmd (HF520_10710).
Step 2: GDP-4-dehydro-6-deoxy-D-mannose <=> GDP-L-fucose. GDP-L-fucose + NADP+ <=> GDP-4-dehydro-6-deoxy-D-mannose + NADPH + H+ (R05692, EC 1.1.1.271). Catalysed by GDP-L-fucose synthase: HF520_10705.

[Valine/isoleucine biosynthesis, pyruvate => valine / 2-oxobutanoate => isoleucine (module M00019, partly present)]
Step 1: Pyruvate <=> (S)-2-Acetolactate. (S)-2-Acetolactate + CO2 <=> 2 Pyruvate (R00226, EC 2.2.1.6). Catalysed by acetolactate synthase I/II/III large subunit: ilvB.
Step 2: (S)-2-Acetolactate <=> 3-Hydroxy-3-methyl-2-oxobutanoic acid (R05071, EC 1.1.1.86). Catalysed by ketol-acid reductoisomerase: ilvC (HF520_05045).
Step 3: 3-Hydroxy-3-methyl-2-oxobutanoic acid => (R)-2,3-Dihydroxy-3-methylbutanoate. (R)-2,3-Dihydroxy-3-methylbutanoate + NADP+ <=> 3-Hydroxy-3-methyl-2-oxobutanoic acid + NADPH + H+ (R04440, EC 1.1.1.86). Catalysed by ketol-acid reductoisomerase: ilvC.
* Alternative to steps 2-3: (S)-2-Acetolactate => (R)-2,3-Dihydroxy-3-methylbutanoate. (R)-2,3-Dihydroxy-3-methylbutanoate + NADP+ <=> (S)-2-Acetolactate + NADPH + H+ (R04439, EC 1.1.1.86). Catalysed by ketol-acid reductoisomerase: ilvC.
Step 4: (R)-2,3-Dihydroxy-3-methylbutanoate <=> 3-Methyl-2-oxobutanoic acid. (R)-2,3-Dihydroxy-3-methylbutanoate <=> 3-Methyl-2-oxobutanoic acid + H2O (R04441, EC 4.2.1.9). Catalysed by dihydroxy-acid dehydratase: ilvD (HF520_05035).
Step 5: 3-Methyl-2-oxobutanoic acid <=> L-Valine. L-Valine + 2-Oxoglutarate <=> 3-Methyl-2-oxobutanoic acid + L-Glutamate (R01214, EC 2.6.1.42). Catalysed by branched-chain amino acid aminotransferase: HF520_05000.
Step 6: New starting compound: 2-Oxobutanoate <=> (S)-2-Aceto-2-hydroxybutanoate. Pyruvate + 2-Oxobutanoate <=> (S)-2-Aceto-2-hydroxybutanoate + CO2 (R08648, EC 2.2.1.6). Catalysed by acetolactate synthase I/II/III large subunit: ilvB.
Step 7: (S)-2-Aceto-2-hydroxybutanoate <=> (R)-3-Hydroxy-3-methyl-2-oxopentanoate (R05069, EC 1.1.1.86). Catalysed by ketol-acid reductoisomerase: ilvC.
Step 8: (R)-3-Hydroxy-3-methyl-2-oxopentanoate => (R)-2,3-Dihydroxy-3-methylpentanoate. (R)-2,3-Dihydroxy-3-methylpentanoate + NADP+ <=> (R)-3-Hydroxy-3-methyl-2-oxopentanoate + NADPH + H+ (R05068, EC 1.1.1.86). Catalysed by ketol-acid reductoisomerase: ilvC.
Step 9: (R)-2,3-Dihydroxy-3-methylpentanoate <=> (S)-3-Methyl-2-oxopentanoic acid. (R)-2,3-Dihydroxy-3-methylpentanoate <=> (S)-3-Methyl-2-oxopentanoic acid + H2O (R05070, EC 4.2.1.9). Catalysed by dihydroxy-acid dehydratase: ilvD.
Step 10: (S)-3-Methyl-2-oxopentanoic acid <=> L-Isoleucine. L-Isoleucine + 2-Oxoglutarate <=> (S)-3-Methyl-2-oxopentanoic acid + L-Glutamate (R02199, EC 2.6.1.42). Catalysed by branched-chain amino acid aminotransferase: HF520_05000.

[Tetrahydrofolate biosynthesis, GTP => THF (module M00126, partly present)]
Step 1: GTP <=> Formamidopyrimidine nucleoside triphosphate. GTP + H2O <=> Formamidopyrimidine nucleoside triphosphate (R00428, EC 3.5.4.16). Catalysed by GTP cyclohydrolase IA: folE (HF520_07900).
Step 2: Formamidopyrimidine nucleoside triphosphate <=> 2,5-Diaminopyrimidine nucleoside triphosphate. Formamidopyrimidine nucleoside triphosphate + H2O <=> 2,5-Diaminopyrimidine nucleoside triphosphate + Formate (R05046, EC 3.5.4.16). Catalysed by GTP cyclohydrolase IA: folE.
Step 3: 2,5-Diaminopyrimidine nucleoside triphosphate <=> 2,5-Diamino-6-(5'-triphosphoryl-3',4'-trihydroxy-2'-oxopentyl)-amino-4-oxopyrimidine (R05048, EC 3.5.4.16). Catalysed by GTP cyclohydrolase IA: folE.
Step 4: 2,5-Diamino-6-(5'-triphosphoryl-3',4'-trihydroxy-2'-oxopentyl)-amino-4-oxopyrimidine <=> 7,8-Dihydroneopterin 3'-triphosphate. 7,8-Dihydroneopterin 3'-triphosphate + H2O <=> 2,5-Diamino-6-(5'-triphosphoryl-3',4'-trihydroxy-2'-oxopentyl)-amino-4-oxopyrimidine (R04639, EC 3.5.4.16). Catalysed by GTP cyclohydrolase IA: folE.
Step 5: 7,8-Dihydroneopterin 3'-triphosphate <=> Dihydroneopterin phosphate. Reaction R04638. No gene is listed for this step.
Step 6: Dihydroneopterin phosphate <=> 7,8-Dihydroneopterin. Reaction R04621. No gene is listed for this step.
Step 7: 7,8-Dihydroneopterin <=> 6-(Hydroxymethyl)-7,8-dihydropterin. 7,8-Dihydroneopterin <=> Glycolaldehyde + 6-(Hydroxymethyl)-7,8-dihydropterin (R03504, EC 4.1.2.25). Catalysed by 7,8-dihydroneopterin aldolase/epimerase/oxygenase: HF520_05620, folB (HF520_07890).
Step 8: 6-(Hydroxymethyl)-7,8-dihydropterin <=> 6-Hydroxymethyl-7,8-dihydropterin diphosphate. ATP + 6-(Hydroxymethyl)-7,8-dihydropterin <=> AMP + 6-Hydroxymethyl-7,8-dihydropterin diphosphate (R03503, EC 2.7.6.3). Catalysed by 2-amino-4-hydroxy-6-hydroxymethyldihydropteridine diphosphokinase: folK (HF520_07885).
Step 9: From the product of step 7: 6-(Hydroxymethyl)-7,8-dihydropterin <=> Dihydropteroate. 6-(Hydroxymethyl)-7,8-dihydropterin + 4-Aminobenzoate <=> Dihydropteroate + H2O (R03066, EC 2.5.1.15). Catalysed by dihydropteroate synthase: folP (HF520_07895).
Step 10: From the product of step 8: 6-Hydroxymethyl-7,8-dihydropterin diphosphate <=> Dihydropteroate. 6-Hydroxymethyl-7,8-dihydropterin diphosphate + 4-Aminobenzoate <=> Diphosphate + Dihydropteroate (R03067, EC 2.5.1.15). Catalysed by dihydropteroate synthase: folP.
Step 11: Dihydropteroate <=> Dihydrofolate. ATP + Dihydropteroate + L-Glutamate <=> ADP + Orthophosphate + Dihydrofolate (R02237, EC 6.3.2.12, 6.3.2.17). Catalysed by dihydrofolate synthase / folylpolyglutamate synthase: HF520_14925.
Step 12: Dihydrofolate <=> Tetrahydrofolate. Tetrahydrofolate + NAD+ <=> Dihydrofolate + NADH + H+ (R00936, EC 1.5.1.3). Catalysed by dihydrofolate reductase: HF520_07300. Alternatively: Tetrahydrofolate + NADP+ <=> Dihydrofolate + NADPH + H+ (R00939, EC 1.5.1.3). Catalysed by dihydrofolate reductase: HF520_07300.

[Reductive pentose phosphate cycle (Calvin cycle) (module M00165, partly present)]
Step 1: CO2 + D-Ribulose 1,5-bisphosphate <=> 3-Phospho-D-glycerate. Reaction R00024. No gene is listed for this step.
Step 2: 3-Phospho-D-glycerate <=> 3-Phospho-D-glyceroyl phosphate. Reaction R01512 (HF520_00030), as in step 7 of module M00001.
Step 3: 3-Phospho-D-glyceroyl phosphate <=> D-Glyceraldehyde 3-phosphate. Reaction R01061 (gap), as in step 6 of module M00001.
Step 4: D-Glyceraldehyde 3-phosphate <=> Glycerone phosphate. Reaction R01015 (HF520_00035, HF520_08780), as in step 5 of module M00001.
Step 5: D-Glyceraldehyde 3-phosphate + Glycerone phosphate <=> D-Fructose 1,6-bisphosphate. Reaction R01068 (fba), as in step 4 of module M00001.
Step 6: D-Fructose 1,6-bisphosphate <=> D-Fructose 6-phosphate. D-Fructose 1,6-bisphosphate + H2O <=> D-Fructose 6-phosphate + Orthophosphate (R00762, EC 3.1.3.11). Catalysed by fructose-1,6-bisphosphatase II: glpX (HF520_14220); fructose-1,6-bisphosphatase III: HF520_10180.
Step 7: D-Fructose 6-phosphate + D-Glyceraldehyde 3-phosphate <=> D-Erythrose 4-phosphate + D-Xylulose 5-phosphate. Reaction R01067 (tkt, HF520_14355, HF520_14360), as in step 1 of module M00007.
Step 8: D-Erythrose 4-phosphate + Glycerone phosphate <=> Sedoheptulose 1,7-bisphosphate. Sedoheptulose 1,7-bisphosphate <=> Glycerone phosphate + D-Erythrose 4-phosphate (R01829, EC 4.1.2.13). Catalysed by fructose-bisphosphate aldolase, class II: fba.
Step 9: From the product of step 7: D-Erythrose 4-phosphate + D-Fructose 6-phosphate <=> Sedoheptulose 7-phosphate + D-Glyceraldehyde 3-phosphate. Reaction R08575 (HF520_00295, fsa), as in step 2 of module M00007.
Step 10: From the product of step 8: Sedoheptulose 1,7-bisphosphate <=> Sedoheptulose 7-phosphate. Reaction R01845. No gene is listed for this step.
Step 11: Sedoheptulose 7-phosphate + D-Glyceraldehyde 3-phosphate <=> D-Ribose 5-phosphate + D-Xylulose 5-phosphate. Reaction R01641 (tkt, HF520_14355, HF520_14360), as in step 3 of module M00007.
Step 12: D-Ribose 5-phosphate <=> D-Ribulose 5-phosphate. Reaction R01056 (rpiB), as in step 5 of module M00007.
Step 13: From the product of step 11: D-Xylulose 5-phosphate <=> D-Ribulose 5-phosphate. Reaction R01529 (HF520_09730), as in step 4 of module M00007.
Step 14: D-Ribulose 5-phosphate <=> D-Ribulose 1,5-bisphosphate. Reaction R01523. No gene is listed for this step.

[De novo purine biosynthesis, PRPP + glutamine => IMP (module M00048, partly present)]
Step 1: 5-Phospho-alpha-D-ribose 1-diphosphate + L-Glutamine <=> 5-Phosphoribosylamine. 5-Phosphoribosylamine + Diphosphate + L-Glutamate <=> L-Glutamine + 5-Phospho-alpha-D-ribose 1-diphosphate + H2O (R01072, EC 2.4.2.14). Catalysed by amidophosphoribosyltransferase: purF (HF520_12200).
Step 2: 5-Phosphoribosylamine <=> 5'-Phosphoribosylglycinamide. ATP + 5-Phosphoribosylamine + Glycine <=> ADP + Orthophosphate + 5'-Phosphoribosylglycinamide (R04144, EC 6.3.4.13). Catalysed by phosphoribosylamine---glycine ligase: purD (HF520_12180).
Step 3: 5'-Phosphoribosylglycinamide <=> 5'-Phosphoribosyl-N-formylglycinamide. 10-Formyltetrahydrofolate + 5'-Phosphoribosylglycinamide <=> Tetrahydrofolate + 5'-Phosphoribosyl-N-formylglycinamide (R04325, EC 2.1.2.2). Catalysed by phosphoribosylglycinamide formyltransferase 1: HF520_12190.
Step 4: 5'-Phosphoribosyl-N-formylglycinamide <=> 2-(Formamido)-N1-(5'-phosphoribosyl)acetamidine. ATP + 5'-Phosphoribosyl-N-formylglycinamide + L-Glutamine + H2O <=> ADP + Orthophosphate + 2-(Formamido)-N1-(5'-phosphoribosyl)acetamidine + L-Glutamate (R04463, EC 6.3.5.3). Catalysed by phosphoribosylformylglycinamidine synthase: HF520_12175.
Step 5: 2-(Formamido)-N1-(5'-phosphoribosyl)acetamidine <=> Aminoimidazole ribotide. ATP + 2-(Formamido)-N1-(5'-phosphoribosyl)acetamidine <=> ADP + Orthophosphate + Aminoimidazole ribotide (R04208, EC 6.3.3.1). Catalysed by phosphoribosylformylglycinamidine cyclo-ligase: HF520_12195.
Step 6: Aminoimidazole ribotide <=> 5-Carboxyamino-1-(5-phospho-D-ribosyl)imidazole. Reaction R07404. No gene is listed for this step.
Step 7: 5-Carboxyamino-1-(5-phospho-D-ribosyl)imidazole <=> 1-(5-Phospho-D-ribosyl)-5-amino-4-imidazolecarboxylate (R07405, EC 5.4.99.18). Catalysed by 5-(carboxyamino)imidazole ribonucleotide mutase: purE (HF520_12210).
Step 8: 1-(5-Phospho-D-ribosyl)-5-amino-4-imidazolecarboxylate <=> 1-(5'-Phosphoribosyl)-5-amino-4-(N-succinocarboxamide)-imidazole. ATP + 1-(5-Phospho-D-ribosyl)-5-amino-4-imidazolecarboxylate + L-Aspartate <=> ADP + Orthophosphate + 1-(5'-Phosphoribosyl)-5-amino-4-(N-succinocarboxamide)-imidazole (R04591, EC 6.3.2.6). Catalysed by phosphoribosylaminoimidazole-succinocarboxamide synthase: HF520_12205.
Step 9: 1-(5'-Phosphoribosyl)-5-amino-4-(N-succinocarboxamide)-imidazole <=> 1-(5'-Phosphoribosyl)-5-amino-4-imidazolecarboxamide. 1-(5'-Phosphoribosyl)-5-amino-4-(N-succinocarboxamide)-imidazole <=> Fumarate + 1-(5'-Phosphoribosyl)-5-amino-4-imidazolecarboxamide (R04559, EC 4.3.2.2). Catalysed by adenylosuccinate lyase: HF520_08630.
Step 10: 1-(5'-Phosphoribosyl)-5-amino-4-imidazolecarboxamide <=> 1-(5'-Phosphoribosyl)-5-formamido-4-imidazolecarboxamide. 10-Formyltetrahydrofolate + 1-(5'-Phosphoribosyl)-5-amino-4-imidazolecarboxamide <=> Tetrahydrofolate + 1-(5'-Phosphoribosyl)-5-formamido-4-imidazolecarboxamide (R04560, EC 2.1.2.3). Catalysed by phosphoribosylaminoimidazolecarboxamide formyltransferase / IMP cyclohydrolase: purH (HF520_12185).
Step 11: 1-(5'-Phosphoribosyl)-5-formamido-4-imidazolecarboxamide <=> IMP. IMP + H2O <=> 1-(5'-Phosphoribosyl)-5-formamido-4-imidazolecarboxamide (R01127, EC 3.5.4.10). Catalysed by phosphoribosylaminoimidazolecarboxamide formyltransferase / IMP cyclohydrolase: purH.

[Cobalamin biosynthesis, cobyrinate a,c-diamide => cobalamin (module M00122, partly present)]
Step 1: Cob(II)yrinate a,c diamide <=> Adenosyl cobyrinate a,c diamide. Reaction R12184. No gene is listed for this step.
Step 2: Adenosyl cobyrinate a,c diamide <=> Adenosyl cobyrinate hexaamide. Adenosyl cobyrinate a,c diamide + 4 L-Glutamine + 4 ATP + 4 H2O <=> Adenosyl cobyrinate hexaamide + 4 L-Glutamate + 4 Orthophosphate + 4 ADP (R05225, EC 6.3.5.10). Catalysed by adenosylcobyric acid synthase: HF520_12025.
Step 3: Adenosyl cobyrinate hexaamide <=> Adenosyl cobinamide. ATP + Adenosyl cobyrinate hexaamide + (R)-1-Aminopropan-2-ol <=> ADP + Orthophosphate + Adenosyl cobinamide (R07302, EC 6.3.1.10). Catalysed by adenosylcobinamide-phosphate synthase: HF520_12015.
Step 4: Adenosyl cobinamide <=> Adenosyl cobinamide phosphate. Adenosyl cobinamide + ATP <=> Adenosyl cobinamide phosphate + ADP (R05221, EC 2.7.1.156). Catalysed by adenosylcobinamide kinase / adenosylcobinamide-phosphate guanylyltransferase: cobU (HF520_12040). Alternatively: Adenosyl cobinamide + GTP <=> Adenosyl cobinamide phosphate + GDP (R06558, EC 2.7.1.156). Catalysed by adenosylcobinamide kinase / adenosylcobinamide-phosphate guanylyltransferase: cobU.
* Alternative to steps 3-4: Adenosyl cobyrinate hexaamide <=> Adenosyl cobinamide phosphate. Adenosyl cobyrinate hexaamide + D-1-Aminopropan-2-ol O-phosphate + ATP <=> Adenosyl cobinamide phosphate + ADP + Orthophosphate (R06529, EC 6.3.1.10). Catalysed by adenosylcobinamide-phosphate synthase: HF520_12015.
Step 5: Adenosyl cobinamide phosphate <=> Adenosine-GDP-cobinamide. Adenosyl cobinamide phosphate + GTP <=> Adenosine-GDP-cobinamide + Diphosphate (R05222, EC 2.7.7.62). Catalysed by adenosylcobinamide kinase / adenosylcobinamide-phosphate guanylyltransferase: cobU.
Step 6: New starting compound: Dimethylbenzimidazole <=> N1-(5-Phospho-alpha-D-ribosyl)-5,6-dimethylbenzimidazole. Nicotinate D-ribonucleotide + Dimethylbenzimidazole <=> Nicotinate + N1-(5-Phospho-alpha-D-ribosyl)-5,6-dimethylbenzimidazole + H+ (R04148, EC 2.4.2.21). Catalysed by nicotinate-nucleotide--dimethylbenzimidazole phosphoribosyltransferase: cobT (HF520_12045).
Step 7: N1-(5-Phospho-alpha-D-ribosyl)-5,6-dimethylbenzimidazole <=> alpha-Ribazole. N1-(5-Phospho-alpha-D-ribosyl)-5,6-dimethylbenzimidazole + H2O <=> alpha-Ribazole + Orthophosphate (R04594, EC 3.1.3.73). Catalysed by alpha-ribazole phosphatase: HF520_12030.
Step 8: Adenosine-GDP-cobinamide + alpha-Ribazole <=> Cobamide coenzyme. Cobamide coenzyme + GMP <=> Adenosine-GDP-cobinamide + alpha-Ribazole (R05223, EC 2.7.8.26). Catalysed by adenosylcobinamide-GDP ribazoletransferase: cobS (HF520_12035).

[Riboflavin biosynthesis, plants and bacteria, GTP => riboflavin/FMN/FAD (module M00125, partly present)]
Step 1: GTP <=> 2,5-Diamino-6-(5-phospho-D-ribosylamino)pyrimidin-4(3H)-one. GTP + 4 H2O <=> Formate + 2,5-Diamino-6-(5-phospho-D-ribosylamino)pyrimidin-4(3H)-one + 2 Orthophosphate (R00425, EC 3.5.4.25). Catalysed by 3,4-dihydroxy 2-butanone 4-phosphate synthase / GTP cyclohydrolase II: HF520_00870.
Step 2: 2,5-Diamino-6-(5-phospho-D-ribosylamino)pyrimidin-4(3H)-one <=> 5-Amino-6-(5'-phosphoribosylamino)uracil. 2,5-Diamino-6-(5-phospho-D-ribosylamino)pyrimidin-4(3H)-one + H2O <=> 5-Amino-6-(5'-phosphoribosylamino)uracil + Ammonia (R03459, EC 3.5.4.26). Catalysed by diaminohydroxyphosphoribosylaminopyrimidine deaminase / 5-amino-6-(5-phosphoribosylamino)uracil reductase: ribD (HF520_00860).
Step 3: 5-Amino-6-(5'-phosphoribosylamino)uracil <=> 5-Amino-6-(5'-phospho-D-ribitylamino)uracil. 5-Amino-6-(5'-phospho-D-ribitylamino)uracil + NADP+ <=> 5-Amino-6-(5'-phosphoribosylamino)uracil + NADPH + H+ (R03458, EC 1.1.1.193). Catalysed by diaminohydroxyphosphoribosylaminopyrimidine deaminase / 5-amino-6-(5-phosphoribosylamino)uracil reductase: ribD.
Step 4: 5-Amino-6-(5'-phospho-D-ribitylamino)uracil <=> 5-Amino-6-(1-D-ribitylamino)uracil. Reaction R07280. No gene is listed for this step.
Step 5: New starting compound: D-Ribulose 5-phosphate <=> L-3,4-Dihydroxybutan-2-one 4-phosphate. D-Ribulose 5-phosphate <=> L-3,4-Dihydroxybutan-2-one 4-phosphate + Formate (R07281, EC 4.1.99.12). Catalysed by 3,4-dihydroxy 2-butanone 4-phosphate synthase / GTP cyclohydrolase II: HF520_00870.
Step 6: 5-Amino-6-(1-D-ribitylamino)uracil + L-3,4-Dihydroxybutan-2-one 4-phosphate <=> 6,7-Dimethyl-8-(D-ribityl)lumazine. 5-Amino-6-(1-D-ribitylamino)uracil + L-3,4-Dihydroxybutan-2-one 4-phosphate <=> 6,7-Dimethyl-8-(D-ribityl)lumazine + 2 H2O + Orthophosphate (R04457, EC 2.5.1.78). Catalysed by 6,7-dimethyl-8-ribityllumazine synthase: HF520_00875.
Step 7: 6,7-Dimethyl-8-(D-ribityl)lumazine <=> Riboflavin. 2 6,7-Dimethyl-8-(D-ribityl)lumazine <=> Riboflavin + 5-Amino-6-(1-D-ribitylamino)uracil (R00066, EC 2.5.1.9). Catalysed by riboflavin synthase: HF520_00865.
Step 8: Riboflavin <=> FMN. ATP + Riboflavin <=> ADP + FMN (R00549, EC 2.7.1.26). Catalysed by riboflavin kinase / FMN adenylyltransferase: HF520_08885.
Step 9: FMN <=> FAD. ATP + FMN <=> Diphosphate + FAD (R00161, EC 2.7.7.2). Catalysed by riboflavin kinase / FMN adenylyltransferase: HF520_08885.

[Methionine biosynthesis, aspartate => homoserine => methionine (module M00017, partly present)]
Step 1: L-Aspartate <=> 4-Phospho-L-aspartate. Reaction R00480 (HF520_06785, dapG), as in step 1 of module M00527.
Step 2: 4-Phospho-L-aspartate <=> L-Aspartate 4-semialdehyde. Reaction R02291 (HF520_15060), as in step 2 of module M00527.
Step 3: L-Aspartate 4-semialdehyde <=> L-Homoserine. Reaction R01773 (HF520_05090), as in step 3 of module M00018. Alternatively: Reaction R01775 (HF520_05090), as in step 3 of module M00018.
Step 4: L-Homoserine <=> O-Succinyl-L-homoserine. Succinyl-CoA + L-Homoserine <=> CoA + O-Succinyl-L-homoserine (R01777, EC 2.3.1.46). Catalysed by homoserine O-succinyltransferase/O-acetyltransferase: HF520_02595.
Step 5: O-Succinyl-L-homoserine <=> L-Cystathionine. Reaction R03260. No gene is listed for this step.
Step 6: From the product of step 3: L-Homoserine <=> O-Phospho-L-homoserine. Reaction R01771 (HF520_06100), as in step 4 of module M00018.
Step 7: O-Phospho-L-homoserine <=> L-Cystathionine. Reaction R13363. No gene is listed for this step.
Step 8: L-Cystathionine <=> L-Homocysteine. L-Cystathionine + H2O <=> L-Homocysteine + Ammonia + Pyruvate (R01286, EC 4.4.1.13). Catalysed by cysteine-S-conjugate beta-lyase: HF520_01550, HF520_06550, HF520_06665.
Step 9: L-Homocysteine <=> L-Methionine. 5-Methyltetrahydrofolate + L-Homocysteine <=> Tetrahydrofolate + L-Methionine (R00946, EC 2.1.1.13). Catalysed by 5-methyltetrahydrofolate--homocysteine methyltransferase: HF520_12865.

[C5 isoprenoid biosynthesis, non-mevalonate pathway (module M00096, partly present)]
Step 1: D-Glyceraldehyde 3-phosphate + Pyruvate <=> 1-Deoxy-D-xylulose 5-phosphate. Pyruvate + D-Glyceraldehyde 3-phosphate <=> 1-Deoxy-D-xylulose 5-phosphate + CO2 (R05636, EC 2.2.1.7). Catalysed by 1-deoxy-D-xylulose-5-phosphate synthase: HF520_06500, HF520_09545.
Step 2: 1-Deoxy-D-xylulose 5-phosphate <=> 2-C-Methyl-D-erythritol 4-phosphate. 2-C-Methyl-D-erythritol 4-phosphate + NADP+ <=> 1-Deoxy-D-xylulose 5-phosphate + NADPH + H+ (R05688, EC 1.1.1.267). Catalysed by 1-deoxy-D-xylulose-5-phosphate reductoisomerase: HF520_04760.
Step 3: 2-C-Methyl-D-erythritol 4-phosphate <=> 4-(Cytidine 5'-diphospho)-2-C-methyl-D-erythritol. 2-C-Methyl-D-erythritol 4-phosphate + CTP <=> 4-(Cytidine 5'-diphospho)-2-C-methyl-D-erythritol + Diphosphate (R05633, EC 2.7.7.60). Catalysed by 2-C-methyl-D-erythritol 4-phosphate cytidylyltransferase: ispD (HF520_13620).
Step 4: 4-(Cytidine 5'-diphospho)-2-C-methyl-D-erythritol <=> 2-Phospho-4-(cytidine 5'-diphospho)-2-C-methyl-D-erythritol. 4-(Cytidine 5'-diphospho)-2-C-methyl-D-erythritol + ATP <=> 2-Phospho-4-(cytidine 5'-diphospho)-2-C-methyl-D-erythritol + ADP (R05634, EC 2.7.1.148). Catalysed by 4-diphosphocytidyl-2-C-methyl-D-erythritol kinase: HF520_12770.
Step 5: 2-Phospho-4-(cytidine 5'-diphospho)-2-C-methyl-D-erythritol <=> 2-C-Methyl-D-erythritol 2,4-cyclodiphosphate. 2-Phospho-4-(cytidine 5'-diphospho)-2-C-methyl-D-erythritol <=> 2-C-Methyl-D-erythritol 2,4-cyclodiphosphate + CMP (R05637, EC 4.6.1.12). Catalysed by 2-C-methyl-D-erythritol 2,4-cyclodiphosphate synthase: HF520_13625.
Step 6: 2-C-Methyl-D-erythritol 2,4-cyclodiphosphate <=> 1-Hydroxy-2-methyl-2-butenyl 4-diphosphate. 2-C-Methyl-D-erythritol 2,4-cyclodiphosphate + 2 Reduced ferredoxin <=> 1-Hydroxy-2-methyl-2-butenyl 4-diphosphate + H2O + 2 Oxidized ferredoxin (R08689, EC 1.17.7.1). Catalysed by (E)-4-hydroxy-3-methylbut-2-enyl-diphosphate synthase: ispG (HF520_04770). Alternatively: 1-Hydroxy-2-methyl-2-butenyl 4-diphosphate + H2O + Oxidized flavodoxin <=> 2-C-Methyl-D-erythritol 2,4-cyclodiphosphate + Reduced flavodoxin (R10859, EC 1.17.7.3). Catalysed by (E)-4-hydroxy-3-methylbut-2-enyl-diphosphate synthase: ispG.
Step 7: 1-Hydroxy-2-methyl-2-butenyl 4-diphosphate <=> Isopentenyl diphosphate. 1-Hydroxy-2-methyl-2-butenyl 4-diphosphate + 2 Reduced ferredoxin + 2 H+ <=> Isopentenyl diphosphate + 2 Oxidized ferredoxin + H2O (R05884, EC 1.17.7.4). Catalysed by 4-hydroxy-3-methylbut-2-en-1-yl diphosphate reductase: HF520_05675.
Step 8: Isopentenyl diphosphate <=> Dimethylallyl diphosphate. Reaction R01123. No gene is listed for this step.

[Siroheme biosynthesis, glutamyl-tRNA => siroheme (module M00846, partly present)]
Step 1: L-Glutamyl-tRNA(Glu) <=> (S)-4-Amino-5-oxopentanoate. L-Glutamyl-tRNA(Glu) + NADPH + H+ <=> (S)-4-Amino-5-oxopentanoate + tRNA(Glu) + NADP+ (R04109, EC 1.2.1.70). Catalysed by glutamyl-tRNA reductase: HF520_12055.
Step 2: (S)-4-Amino-5-oxopentanoate <=> 5-Aminolevulinate. 5-Aminolevulinate <=> (S)-4-Amino-5-oxopentanoate (R02272, EC 5.4.3.8). Catalysed by glutamate-1-semialdehyde 2,1-aminomutase: hemL (HF520_12050).
Step 3: 5-Aminolevulinate <=> Porphobilinogen. 2 5-Aminolevulinate <=> Porphobilinogen + 2 H2O (R00036, EC 4.2.1.24). Catalysed by porphobilinogen synthase: hemB (HF520_11940).
Step 4: Porphobilinogen <=> Hydroxymethylbilane. 4 Porphobilinogen + H2O <=> Hydroxymethylbilane + 4 Ammonia (R00084, EC 2.5.1.61). Catalysed by hydroxymethylbilane synthase: hemC (HF520_11950).
Step 5: Hydroxymethylbilane <=> Uroporphyrinogen III. Hydroxymethylbilane <=> Uroporphyrinogen III + H2O (R03165, EC 4.2.1.75). Catalysed by uroporphyrinogen III methyltransferase / synthase: cobA.
Step 6: Uroporphyrinogen III <=> Precorrin 2. Reaction R03194 (cobA), as in step 1 of module M00924.
Step 7: Precorrin 2 <=> Sirohydrochlorin. Reaction R03947 (HF520_11820), as in step 2 of module M00924.
Step 8: Sirohydrochlorin <=> Siroheme. Reaction R02864. No gene is listed for this step.

[Cobalamin biosynthesis, aerobic, uroporphyrinogen III => precorrin 2 => cobyrinate a,c-diamide (module M00925, partly present)]
Step 1: Uroporphyrinogen III <=> Precorrin 2. Reaction R03194 (cobA), as in step 1 of module M00924.
Step 2: Precorrin 2 <=> Precorrin 3A. S-Adenosyl-L-methionine + Precorrin 2 <=> S-Adenosyl-L-homocysteine + Precorrin 3A + H+ (R03948, EC 2.1.1.130). Catalysed by precorrin-2/cobalt-factor-2 C20-methyltransferase: HF520_11955.
Step 3: Precorrin 3A <=> Precorrin 3B. Reaction R05217. No gene is listed for this step.
Step 4: Precorrin 3B <=> Precorrin 4. S-Adenosyl-L-methionine + Precorrin 3B <=> S-Adenosyl-L-homocysteine + Precorrin 4 (R05180, EC 2.1.1.131). Catalysed by precorrin-3B C17-methyltransferase / cobalt-factor III methyltransferase: cobJ.
Step 5: Precorrin 4 <=> Precorrin 5. S-Adenosyl-L-methionine + Precorrin 4 <=> S-Adenosyl-L-homocysteine + Precorrin 5 (R05181, EC 2.1.1.133). Catalysed by precorrin-4/cobalt-precorrin-4 C11-methyltransferase: HF520_11980.
Step 6: Precorrin 5 <=> Precorrin 6X. Reaction R05219. No gene is listed for this step.
Step 7: Precorrin 6X <=> Precorrin 6Y. Precorrin 6Y + NADP+ <=> Precorrin 6X + NADPH + H+ (R05150, EC 1.3.1.54). Catalysed by precorrin-6A/cobalt-precorrin-6A reductase: HF520_11965.
Step 8: Precorrin 6Y <=> Precorrin 8X. Reaction R05149. No gene is listed for this step.
Step 9: Precorrin 8X <=> Hydrogenobyrinate (R05177, EC 5.4.99.61). Catalysed by precorrin-8X/cobalt-precorrin-8 methylmutase: HF520_12000.
Step 10: Hydrogenobyrinate <=> Hydrogenobyrinate a,c diamide. Hydrogenobyrinate + 2 L-Glutamine + 2 ATP + 2 H2O <=> Hydrogenobyrinate a,c diamide + 2 Orthophosphate + 2 L-Glutamate + 2 ADP (R05224, EC 6.3.5.9). Catalysed by cobyrinic acid a,c-diamide synthase: HF520_12020.
Step 11: Hydrogenobyrinate a,c diamide <=> Cob(II)yrinate a,c diamide. Reaction R05227. No gene is listed for this step.

[De novo pyrimidine biosynthesis, glutamine (+ PRPP) => UMP (module M00051, partly present)]
Step 1: L-Glutamine <=> Carbamoyl phosphate. 2 ATP + L-Glutamine + HCO3- + H2O <=> 2 ADP + Orthophosphate + L-Glutamate + Carbamoyl phosphate (R00575, EC 6.3.5.5). Catalysed by carbamoyl-phosphate synthase large subunit: carB (HF520_12835); carbamoyl-phosphate synthase small subunit: carA (HF520_12840).
Step 2: Carbamoyl phosphate <=> N-Carbamoyl-L-aspartate. Carbamoyl phosphate + L-Aspartate <=> Orthophosphate + N-Carbamoyl-L-aspartate (R01397, EC 2.1.3.2). Catalysed by aspartate carbamoyltransferase catalytic subunit: pyrB (HF520_12360).
Step 3: N-Carbamoyl-L-aspartate <=> (S)-Dihydroorotate. (S)-Dihydroorotate + H2O <=> N-Carbamoyl-L-aspartate (R01993, EC 3.5.2.3). Catalysed by dihydroorotase: HF520_12355.
Step 4: (S)-Dihydroorotate <=> Orotate. (S)-Dihydroorotate + NAD+ <=> Orotate + H+ + NADH (R01869, EC 1.3.1.14). Catalysed by dihydroorotate dehydrogenase electron transfer subunit: HF520_12350; dihydroorotate dehydrogenase (NAD+) catalytic subunit: HF520_12345.
Step 5: Orotate + 5-Phospho-alpha-D-ribose 1-diphosphate <=> Orotidine 5'-phosphate. Orotidine 5'-phosphate + Diphosphate <=> Orotate + 5-Phospho-alpha-D-ribose 1-diphosphate (R01870, EC 2.4.2.10). Catalysed by orotate phosphoribosyltransferase: HF520_12340.
Step 6: Orotidine 5'-phosphate <=> UMP. Orotidine 5'-phosphate <=> UMP + CO2 (R00965, EC 4.1.1.23). Catalysed by orotidine-5'-phosphate decarboxylase: pyrF (HF520_12845).

[Pimeloyl-ACP biosynthesis, BioC-BioH pathway, malonyl-ACP => pimeloyl-ACP (module M00572, partly present)]
Step 1: Malonyl-[acyl-carrier protein] <=> Malonyl-[acp] methyl ester. Reaction R09543. No gene is listed for this step.
Step 2: Malonyl-[acp] methyl ester <=> 3-Ketoglutaryl-[acp] methyl ester. Malonyl-[acp] methyl ester + Malonyl-[acyl-carrier protein] <=> 3-Ketoglutaryl-[acp] methyl ester + CO2 + Acyl-carrier protein (R10115, EC 2.3.1.179). Catalysed by 3-oxoacyl-[acyl-carrier-protein] synthase II: fabF.
Step 3: 3-Ketoglutaryl-[acp] methyl ester <=> 3-Hydroxyglutaryl-[acp] methyl ester. 3-Ketoglutaryl-[acp] methyl ester + NADPH + H+ <=> 3-Hydroxyglutaryl-[acp] methyl ester + NADP+ (R10116, EC 1.1.1.100). Catalysed by 3-oxoacyl-[acyl-carrier protein] reductase: HF520_04415, HF520_05630, fabG.
Step 4: 3-Hydroxyglutaryl-[acp] methyl ester <=> Enoylglutaryl-[acp] methyl ester. 3-Hydroxyglutaryl-[acp] methyl ester <=> Enoylglutaryl-[acp] methyl ester + H2O (R10117, EC 4.2.1.59). Catalysed by 3-hydroxyacyl-[acyl-carrier-protein] dehydratase: fabZ.
Step 5: Enoylglutaryl-[acp] methyl ester <=> Glutaryl-[acp] methyl ester. Reaction R10118. No gene is listed for this step.
Step 6: Glutaryl-[acp] methyl ester <=> 3-Ketopimeloyl-[acp] methyl ester. Glutaryl-[acp] methyl ester + Malonyl-[acyl-carrier protein] <=> 3-Ketopimeloyl-[acp] methyl ester + CO2 + Acyl-carrier protein (R10119, EC 2.3.1.179). Catalysed by 3-oxoacyl-[acyl-carrier-protein] synthase II: fabF.
Step 7: 3-Ketopimeloyl-[acp] methyl ester <=> 3-Hydroxypimeloyl-[acp] methyl ester. 3-Ketopimeloyl-[acp] methyl ester + NADPH + H+ <=> 3-Hydroxypimeloyl-[acp] methyl ester + NADP+ (R10120, EC 1.1.1.100). Catalysed by 3-oxoacyl-[acyl-carrier protein] reductase: HF520_04415, HF520_05630, fabG.
Step 8: 3-Hydroxypimeloyl-[acp] methyl ester <=> Enoylpimeloyl-[acp] methyl ester. 3-Hydroxypimeloyl-[acp] methyl ester <=> Enoylpimeloyl-[acp] methyl ester + H2O (R10121, EC 4.2.1.59). Catalysed by 3-hydroxyacyl-[acyl-carrier-protein] dehydratase: fabZ.
Step 9: Enoylpimeloyl-[acp] methyl ester <=> Pimeloyl-[acyl-carrier protein] methyl ester. Reaction R10122. No gene is listed for this step.
Step 10: Pimeloyl-[acyl-carrier protein] methyl ester <=> Pimeloyl-[acyl-carrier protein]. Reaction R09725. No gene is listed for this step.

[Guanine ribonucleotide biosynthesis, IMP => GDP,GTP (module M00050, partly present)]
Step 1: IMP <=> Xanthosine 5'-phosphate. IMP + NAD+ + H2O <=> Xanthosine 5'-phosphate + NADH + H+ (R01130, EC 1.1.1.205). Catalysed by IMP dehydrogenase: guaB (HF520_12235).
Step 2: Xanthosine 5'-phosphate <=> GMP. ATP + Xanthosine 5'-phosphate + Ammonia <=> AMP + Diphosphate + GMP (R01230, EC 6.3.5.2). Catalysed by GMP synthase (glutamine-hydrolysing): guaA (HF520_12230). Alternatively: ATP + Xanthosine 5'-phosphate + L-Glutamine + H2O <=> AMP + Diphosphate + GMP + L-Glutamate (R01231, EC 6.3.5.2). Catalysed by GMP synthase (glutamine-hydrolysing): guaA.
